One subsystem of iHL622 (Lactobacillus_reuteri_MM41A_GEM), a genome-scale metabolic model of Limosilactobacillus reuteri MM4-1A: 3 reactions and 5 genes.
The model file names no subsystems; reactions are grouped by the subsystem or pathway that their identifiers have in BiGG, VMH, KEGG or MetaCyc, so a group may be only a fragment of its pathway.

- AMP + Inorganic triphosphate ⇌ ADP + Diphosphate in the cytosol. Adenylate kinase (Inorganic triphosphate) (EC 2.7.4.3), encoded by MBLCLPDI_01614.
- ATP + Ammonium + UTP → ADP + CTP + 2 H+ + Phosphate in the cytosol. CTP synthase  NH3 (EC 6.3.4.2), encoded by MBLCLPDI_00248 or MBLCLPDI_02105.
- (S)-Dihydroorotate + NAD+ ⇌ H+ + NADH + Orotate in the cytosol. Dihydoorotic acid dehydrogenase NAD, encoded by check_rea_notes_for_genes_missing and MBLCLPDI_00131.

Subsystem: Nucleotide Metabolism